A KEGG organism pathway
Organism: Bacillus rossius redtenbacheri (Eukaryotes > Animals > Insects > other Insecta) (part 1 of 10)
The steps and any description are KEGG's general ones. This genome's genes are matched to them by orthology.

## Reaction sequence 1
1) Acetyl-[acyl-carrier protein] + Malonyl-[acyl-carrier protein] <=> Acetoacetyl-[acp]. Acetyl-[acyl-carrier protein] + Malonyl-[acyl-carrier protein] <=> Acetoacetyl-[acp] + CO2 + Acyl-carrier protein (R04355, EC 2.3.1.179, 2.3.1.85). Catalysed by fatty acid synthase, animal type: 134528920, 134538264, 134538267, 134540181, 134540396, FASN1 (134541119); 3-oxoacyl-[acyl-carrier-protein] synthase II: 134530221.
2) Acetoacetyl-[acp] <=> (3R)-3-Hydroxybutanoyl-[acyl-carrier protein]. (3R)-3-Hydroxybutanoyl-[acyl-carrier protein] + NADP+ <=> Acetoacetyl-[acp] + NADPH + H+ (R04533, EC 2.3.1.85). Catalysed by fatty acid synthase, animal type: 134528920, 134538264, 134538267, 134540181, 134540396, FASN1.
3) (3R)-3-Hydroxybutanoyl-[acyl-carrier protein] <=> But-2-enoyl-[acyl-carrier protein]. (3R)-3-Hydroxybutanoyl-[acyl-carrier protein] <=> But-2-enoyl-[acyl-carrier protein] + H2O (R04428, EC 2.3.1.85, 4.2.1.-). Catalysed by fatty acid synthase, animal type: 134528920, 134538264, 134538267, 134540181, 134540396, FASN1; 3-hydroxyacyl-thioester dehydratase, animal type: 134532661.
4) But-2-enoyl-[acyl-carrier protein] <=> Butyryl-[acp]. Butyryl-[acp] + NADP+ <=> But-2-enoyl-[acyl-carrier protein] + NADPH + H+ (R04430, EC 2.3.1.85, 1.3.1.-). Catalysed by fatty acid synthase, animal type: 134528920, 134538264, 134538267, 134540181, 134540396, FASN1; mitochondrial enoyl-[acyl-carrier protein] reductase / trans-2-enoyl-CoA reductase: 134542550, 134542597.
5) Butyryl-[acp] + Malonyl-[acyl-carrier protein] <=> 3-Oxohexanoyl-[acp]. Butyryl-[acp] + Malonyl-[acyl-carrier protein] <=> 3-Oxohexanoyl-[acp] + CO2 + Acyl-carrier protein (R04952, EC 2.3.1.179, 2.3.1.85). Catalysed by fatty acid synthase, animal type: 134528920, 134538264, 134538267, 134540181, 134540396, FASN1; 3-oxoacyl-[acyl-carrier-protein] synthase II: 134530221.
6) 3-Oxohexanoyl-[acp] <=> (3R)-3-Hydroxyhexanoyl-[acyl-carrier protein]. (3R)-3-Hydroxyhexanoyl-[acyl-carrier protein] + NADP+ <=> 3-Oxohexanoyl-[acp] + NADPH + H+ (R04953, EC 2.3.1.85). Catalysed by fatty acid synthase, animal type: 134528920, 134538264, 134538267, 134540181, 134540396, FASN1.
7) (3R)-3-Hydroxyhexanoyl-[acyl-carrier protein] <=> trans-Hex-2-enoyl-[acp]. (3R)-3-Hydroxyhexanoyl-[acyl-carrier protein] <=> trans-Hex-2-enoyl-[acp] + H2O (R04954, EC 2.3.1.85, 4.2.1.-). Catalysed by fatty acid synthase, animal type: 134528920, 134538264, 134538267, 134540181, 134540396, FASN1; 3-hydroxyacyl-thioester dehydratase, animal type: 134532661.
8) trans-Hex-2-enoyl-[acp] <=> Hexanoyl-[acp]. Hexanoyl-[acp] + NADP+ <=> trans-Hex-2-enoyl-[acp] + NADPH + H+ (R04956, EC 2.3.1.85, 1.3.1.-). Catalysed by fatty acid synthase, animal type: 134528920, 134538264, 134538267, 134540181, 134540396, FASN1; mitochondrial enoyl-[acyl-carrier protein] reductase / trans-2-enoyl-CoA reductase: 134542550, 134542597.
9) Hexanoyl-[acp] + Malonyl-[acyl-carrier protein] <=> 3-Oxooctanoyl-[acp]. Hexanoyl-[acp] + Malonyl-[acyl-carrier protein] <=> 3-Oxooctanoyl-[acp] + CO2 + Acyl-carrier protein (R04957, EC 2.3.1.179, 2.3.1.85). Catalysed by fatty acid synthase, animal type: 134528920, 134538264, 134538267, 134540181, 134540396, FASN1; 3-oxoacyl-[acyl-carrier-protein] synthase II: 134530221.
10) 3-Oxooctanoyl-[acp] <=> (3R)-3-Hydroxyoctanoyl-[acyl-carrier protein]. (3R)-3-Hydroxyoctanoyl-[acyl-carrier protein] + NADP+ <=> 3-Oxooctanoyl-[acp] + NADPH + H+ (R04536, EC 2.3.1.85). Catalysed by fatty acid synthase, animal type: 134528920, 134538264, 134538267, 134540181, 134540396, FASN1.
11) (3R)-3-Hydroxyoctanoyl-[acyl-carrier protein] <=> trans-Oct-2-enoyl-[acp]. (3R)-3-Hydroxyoctanoyl-[acyl-carrier protein] <=> trans-Oct-2-enoyl-[acp] + H2O (R04537, EC 2.3.1.85, 4.2.1.-). Catalysed by fatty acid synthase, animal type: 134528920, 134538264, 134538267, 134540181, 134540396, FASN1; 3-hydroxyacyl-thioester dehydratase, animal type: 134532661.
12) trans-Oct-2-enoyl-[acp] <=> Octanoyl-[acp]. Octanoyl-[acp] + NADP+ <=> trans-Oct-2-enoyl-[acp] + NADPH + H+ (R04959, EC 2.3.1.85, 1.3.1.-). Catalysed by fatty acid synthase, animal type: 134528920, 134538264, 134538267, 134540181, 134540396, FASN1; mitochondrial enoyl-[acyl-carrier protein] reductase / trans-2-enoyl-CoA reductase: 134542550, 134542597.
13) Octanoyl-[acp] + Malonyl-[acyl-carrier protein] <=> 3-Oxodecanoyl-[acp]. Octanoyl-[acp] + Malonyl-[acyl-carrier protein] <=> 3-Oxodecanoyl-[acp] + CO2 + Acyl-carrier protein (R04960, EC 2.3.1.179, 2.3.1.85). Catalysed by fatty acid synthase, animal type: 134528920, 134538264, 134538267, 134540181, 134540396, FASN1; 3-oxoacyl-[acyl-carrier-protein] synthase II: 134530221.
14) 3-Oxodecanoyl-[acp] <=> (3R)-3-Hydroxydecanoyl-[acyl-carrier protein]. (3R)-3-Hydroxydecanoyl-[acyl-carrier protein] + NADP+ <=> 3-Oxodecanoyl-[acp] + NADPH (R04534, EC 2.3.1.85). Catalysed by fatty acid synthase, animal type: 134528920, 134538264, 134538267, 134540181, 134540396, FASN1.
15) (3R)-3-Hydroxydecanoyl-[acyl-carrier protein] <=> trans-Dec-2-enoyl-[acp]. (3R)-3-Hydroxydecanoyl-[acyl-carrier protein] <=> trans-Dec-2-enoyl-[acp] + H2O (R04535, EC 2.3.1.85, 4.2.1.-). Catalysed by fatty acid synthase, animal type: 134528920, 134538264, 134538267, 134540181, 134540396, FASN1; 3-hydroxyacyl-thioester dehydratase, animal type: 134532661.
16) trans-Dec-2-enoyl-[acp] <=> Decanoyl-[acp]. Decanoyl-[acp] + NADP+ <=> trans-Dec-2-enoyl-[acp] + NADPH + H+ (R04962, EC 2.3.1.85, 1.3.1.-). Catalysed by fatty acid synthase, animal type: 134528920, 134538264, 134538267, 134540181, 134540396, FASN1; mitochondrial enoyl-[acyl-carrier protein] reductase / trans-2-enoyl-CoA reductase: 134542550, 134542597.
17) Decanoyl-[acp] + Malonyl-[acyl-carrier protein] <=> 3-Oxododecanoyl-[acp]. Decanoyl-[acp] + Malonyl-[acyl-carrier protein] <=> 3-Oxododecanoyl-[acp] + CO2 + Acyl-carrier protein (R04963, EC 2.3.1.179, 2.3.1.85). Catalysed by fatty acid synthase, animal type: 134528920, 134538264, 134538267, 134540181, 134540396, FASN1; 3-oxoacyl-[acyl-carrier-protein] synthase II: 134530221.
18) 3-Oxododecanoyl-[acp] <=> (3R)-3-Hydroxydodecanoyl-[acyl-carrier protein]. (3R)-3-Hydroxydodecanoyl-[acyl-carrier protein] + NADP+ <=> 3-Oxododecanoyl-[acp] + NADPH + H+ (R04964, EC 2.3.1.85). Catalysed by fatty acid synthase, animal type: 134528920, 134538264, 134538267, 134540181, 134540396, FASN1.
19) (3R)-3-Hydroxydodecanoyl-[acyl-carrier protein] <=> trans-Dodec-2-enoyl-[acp]. (3R)-3-Hydroxydodecanoyl-[acyl-carrier protein] <=> trans-Dodec-2-enoyl-[acp] + H2O (R04965, EC 2.3.1.85, 4.2.1.-). Catalysed by fatty acid synthase, animal type: 134528920, 134538264, 134538267, 134540181, 134540396, FASN1; 3-hydroxyacyl-thioester dehydratase, animal type: 134532661.
20) trans-Dodec-2-enoyl-[acp] <=> Dodecanoyl-[acyl-carrier protein]. Dodecanoyl-[acyl-carrier protein] + NADP+ <=> trans-Dodec-2-enoyl-[acp] + NADPH + H+ (R04725, EC 2.3.1.85, 1.3.1.-). Catalysed by fatty acid synthase, animal type: 134528920, 134538264, 134538267, 134540181, 134540396, FASN1; mitochondrial enoyl-[acyl-carrier protein] reductase / trans-2-enoyl-CoA reductase: 134542550, 134542597.
21) Dodecanoyl-[acyl-carrier protein] + Malonyl-[acyl-carrier protein] <=> 3-Oxotetradecanoyl-[acp]. Dodecanoyl-[acyl-carrier protein] + Malonyl-[acyl-carrier protein] <=> 3-Oxotetradecanoyl-[acp] + CO2 + Acyl-carrier protein (R04726, EC 2.3.1.179, 2.3.1.85). Catalysed by fatty acid synthase, animal type: 134528920, 134538264, 134538267, 134540181, 134540396, FASN1; 3-oxoacyl-[acyl-carrier-protein] synthase II: 134530221.
22) 3-Oxotetradecanoyl-[acp] <=> (3R)-3-Hydroxytetradecanoyl-[acyl-carrier protein]. (3R)-3-Hydroxytetradecanoyl-[acyl-carrier protein] + NADP+ <=> 3-Oxotetradecanoyl-[acp] + NADPH + H+ (R04566, EC 2.3.1.85). Catalysed by fatty acid synthase, animal type: 134528920, 134538264, 134538267, 134540181, 134540396, FASN1.
23) (3R)-3-Hydroxytetradecanoyl-[acyl-carrier protein] <=> trans-Tetradec-2-enoyl-[acp]. (3R)-3-Hydroxytetradecanoyl-[acyl-carrier protein] <=> trans-Tetradec-2-enoyl-[acp] + H2O (R04568, EC 2.3.1.85, 4.2.1.-). Catalysed by fatty acid synthase, animal type: 134528920, 134538264, 134538267, 134540181, 134540396, FASN1; 3-hydroxyacyl-thioester dehydratase, animal type: 134532661.
24) trans-Tetradec-2-enoyl-[acp] <=> Tetradecanoyl-[acp]. Tetradecanoyl-[acp] + NADP+ <=> trans-Tetradec-2-enoyl-[acp] + NADPH + H+ (R04967, EC 2.3.1.85, 1.3.1.-). Catalysed by fatty acid synthase, animal type: 134528920, 134538264, 134538267, 134540181, 134540396, FASN1; mitochondrial enoyl-[acyl-carrier protein] reductase / trans-2-enoyl-CoA reductase: 134542550, 134542597.
25) Tetradecanoyl-[acp] + Malonyl-[acyl-carrier protein] <=> 3-Oxohexadecanoyl-[acp]. Tetradecanoyl-[acp] + Malonyl-[acyl-carrier protein] <=> 3-Oxohexadecanoyl-[acp] + CO2 + Acyl-carrier protein (R04968, EC 2.3.1.179, 2.3.1.85). Catalysed by fatty acid synthase, animal type: 134528920, 134538264, 134538267, 134540181, 134540396, FASN1; 3-oxoacyl-[acyl-carrier-protein] synthase II: 134530221.
26) 3-Oxohexadecanoyl-[acp] <=> (3R)-3-Hydroxypalmitoyl-[acyl-carrier protein]. (3R)-3-Hydroxypalmitoyl-[acyl-carrier protein] + NADP+ <=> 3-Oxohexadecanoyl-[acp] + NADPH + H+ (R04543, EC 2.3.1.85). Catalysed by fatty acid synthase, animal type: 134528920, 134538264, 134538267, 134540181, 134540396, FASN1.
27) (3R)-3-Hydroxypalmitoyl-[acyl-carrier protein] <=> trans-Hexadec-2-enoyl-[acp]. (3R)-3-Hydroxypalmitoyl-[acyl-carrier protein] <=> trans-Hexadec-2-enoyl-[acp] + H2O (R04544, EC 2.3.1.85, 4.2.1.-). Catalysed by fatty acid synthase, animal type: 134528920, 134538264, 134538267, 134540181, 134540396, FASN1; 3-hydroxyacyl-thioester dehydratase, animal type: 134532661.
28) trans-Hexadec-2-enoyl-[acp] <=> Hexadecanoyl-[acp]. Hexadecanoyl-[acp] + NADP+ <=> trans-Hexadec-2-enoyl-[acp] + NADPH + H+ (R04970, EC 2.3.1.85, 1.3.1.-). Catalysed by fatty acid synthase, animal type: 134528920, 134538264, 134538267, 134540181, 134540396, FASN1; mitochondrial enoyl-[acyl-carrier protein] reductase / trans-2-enoyl-CoA reductase: 134542550, 134542597.

## Reaction sequence 2
1) Palmitoyl-CoA <=> trans-Hexadec-2-enoyl-CoA. Palmitoyl-CoA + FAD <=> trans-Hexadec-2-enoyl-CoA + FADH2 (R01279, EC 1.3.3.6, 1.3.8.7, 1.3.8.9). Catalysed by acyl-CoA oxidase: 134530097, 134539986, 134539988, ACOX1 (134540864); acyl-CoA dehydrogenase: Mcad (134539108); very long chain acyl-CoA dehydrogenase: Acadvl (134529049).
2) trans-Hexadec-2-enoyl-CoA <=> (S)-3-Hydroxyhexadecanoyl-CoA. (S)-3-Hydroxyhexadecanoyl-CoA <=> trans-Hexadec-2-enoyl-CoA + H2O (R04738, EC 4.2.1.17). Catalysed by enoyl-CoA hydratase / long-chain 3-hydroxyacyl-CoA dehydrogenase: Mtpalpha (134540537).
3) (S)-3-Hydroxyhexadecanoyl-CoA <=> 3-Oxopalmitoyl-CoA. (S)-3-Hydroxyhexadecanoyl-CoA + NAD+ <=> 3-Oxopalmitoyl-CoA + NADH + H+ (R04737, EC 1.1.1.211, 1.1.1.35). Catalysed by 3-hydroxyacyl-CoA dehydrogenase: 134531662; enoyl-CoA hydratase / long-chain 3-hydroxyacyl-CoA dehydrogenase: Mtpalpha.
4) 3-Oxopalmitoyl-CoA <=> Tetradecanoyl-CoA + Acetyl-CoA. Tetradecanoyl-CoA + Acetyl-CoA <=> CoA + 3-Oxopalmitoyl-CoA (R03991, EC 2.3.1.16). Catalysed by acetyl-CoA acyltransferase 2: yip2 (134539789); acetyl-CoA acyltransferase: Mtpbeta (134539589).
5) Tetradecanoyl-CoA <=> trans-Tetradec-2-enoyl-CoA. Tetradecanoyl-CoA + FAD <=> trans-Tetradec-2-enoyl-CoA + FADH2 (R03990, EC 1.3.3.6, 1.3.8.7, 1.3.8.9). Catalysed by acyl-CoA oxidase: 134530097, 134539986, 134539988, ACOX1; acyl-CoA dehydrogenase: Mcad; very long chain acyl-CoA dehydrogenase: Acadvl.
6) trans-Tetradec-2-enoyl-CoA <=> (S)-3-Hydroxytetradecanoyl-CoA. (S)-3-Hydroxytetradecanoyl-CoA <=> trans-Tetradec-2-enoyl-CoA + H2O (R04740, EC 4.2.1.17). Catalysed by enoyl-CoA hydratase / long-chain 3-hydroxyacyl-CoA dehydrogenase: Mtpalpha.
7) (S)-3-Hydroxytetradecanoyl-CoA <=> 3-Oxotetradecanoyl-CoA. (S)-3-Hydroxytetradecanoyl-CoA + NAD+ <=> 3-Oxotetradecanoyl-CoA + NADH (R04739, EC 1.1.1.211, 1.1.1.35). Catalysed by 3-hydroxyacyl-CoA dehydrogenase: 134531662; enoyl-CoA hydratase / long-chain 3-hydroxyacyl-CoA dehydrogenase: Mtpalpha.
8) 3-Oxotetradecanoyl-CoA <=> Lauroyl-CoA + Acetyl-CoA. Lauroyl-CoA + Acetyl-CoA <=> CoA + 3-Oxotetradecanoyl-CoA (R03858, EC 2.3.1.16). Catalysed by acetyl-CoA acyltransferase 2: yip2; acetyl-CoA acyltransferase: Mtpbeta.
9) Lauroyl-CoA <=> 2-trans-Dodecenoyl-CoA. Lauroyl-CoA + FAD <=> 2-trans-Dodecenoyl-CoA + FADH2 (R03857, EC 1.3.3.6, 1.3.8.7). Catalysed by acyl-CoA oxidase: 134530097, 134539986, 134539988, ACOX1; acyl-CoA dehydrogenase: Mcad.
10) 2-trans-Dodecenoyl-CoA <=> (S)-3-Hydroxydodecanoyl-CoA. (S)-3-Hydroxydodecanoyl-CoA <=> 2-trans-Dodecenoyl-CoA + H2O (R04170, EC 4.2.1.17). Catalysed by enoyl-CoA hydratase / long-chain 3-hydroxyacyl-CoA dehydrogenase: Mtpalpha.
11) (S)-3-Hydroxydodecanoyl-CoA <=> 3-Oxododecanoyl-CoA. (S)-3-Hydroxydodecanoyl-CoA + NAD+ <=> 3-Oxododecanoyl-CoA + NADH + H+ (R04741, EC 1.1.1.211, 1.1.1.35). Catalysed by 3-hydroxyacyl-CoA dehydrogenase: 134531662; enoyl-CoA hydratase / long-chain 3-hydroxyacyl-CoA dehydrogenase: Mtpalpha.
12) 3-Oxododecanoyl-CoA <=> Decanoyl-CoA + Acetyl-CoA. Decanoyl-CoA + Acetyl-CoA <=> CoA + 3-Oxododecanoyl-CoA (R04742, EC 2.3.1.16). Catalysed by acetyl-CoA acyltransferase 2: yip2; acetyl-CoA acyltransferase: Mtpbeta.
13) Decanoyl-CoA <=> trans-Dec-2-enoyl-CoA. Decanoyl-CoA + FAD <=> trans-Dec-2-enoyl-CoA + FADH2 (R04754, EC 1.3.3.6, 1.3.8.7). Catalysed by acyl-CoA oxidase: 134530097, 134539986, 134539988, ACOX1; acyl-CoA dehydrogenase: Mcad.
14) trans-Dec-2-enoyl-CoA <=> (S)-Hydroxydecanoyl-CoA. (S)-Hydroxydecanoyl-CoA <=> trans-Dec-2-enoyl-CoA + H2O (R04744, EC 4.2.1.17). Catalysed by enoyl-CoA hydratase / long-chain 3-hydroxyacyl-CoA dehydrogenase: Mtpalpha.
15) (S)-Hydroxydecanoyl-CoA <=> 3-Oxodecanoyl-CoA. (S)-Hydroxydecanoyl-CoA + NAD+ <=> 3-Oxodecanoyl-CoA + NADH + H+ (R04743, EC 1.1.1.211, 1.1.1.35). Catalysed by 3-hydroxyacyl-CoA dehydrogenase: 134531662; enoyl-CoA hydratase / long-chain 3-hydroxyacyl-CoA dehydrogenase: Mtpalpha.
16) 3-Oxodecanoyl-CoA <=> Octanoyl-CoA + Acetyl-CoA. Octanoyl-CoA + Acetyl-CoA <=> CoA + 3-Oxodecanoyl-CoA (R03778, EC 2.3.1.16). Catalysed by acetyl-CoA acyltransferase 2: yip2; acetyl-CoA acyltransferase: Mtpbeta.
17) Octanoyl-CoA <=> trans-Oct-2-enoyl-CoA. Octanoyl-CoA + FAD <=> trans-Oct-2-enoyl-CoA + FADH2 (R03777, EC 1.3.3.6, 1.3.8.7). Catalysed by acyl-CoA oxidase: 134530097, 134539986, 134539988, ACOX1; acyl-CoA dehydrogenase: Mcad.
18) trans-Oct-2-enoyl-CoA <=> (S)-3-Hydroxyoctanoyl-CoA. (S)-3-Hydroxyoctanoyl-CoA <=> trans-Oct-2-enoyl-CoA + H2O (R04746, EC 4.2.1.17). Catalysed by enoyl-CoA hydratase / long-chain 3-hydroxyacyl-CoA dehydrogenase: Mtpalpha.
19) (S)-3-Hydroxyoctanoyl-CoA <=> 3-Oxooctanoyl-CoA. (S)-3-Hydroxyoctanoyl-CoA + NAD+ <=> 3-Oxooctanoyl-CoA + NADH + H+ (R04745, EC 1.1.1.211, 1.1.1.35). Catalysed by 3-hydroxyacyl-CoA dehydrogenase: 134531662; enoyl-CoA hydratase / long-chain 3-hydroxyacyl-CoA dehydrogenase: Mtpalpha.
20) 3-Oxooctanoyl-CoA <=> Hexanoyl-CoA + Acetyl-CoA. Hexanoyl-CoA + Acetyl-CoA <=> CoA + 3-Oxooctanoyl-CoA (R04747, EC 2.3.1.16). Catalysed by acetyl-CoA acyltransferase 2: yip2; acetyl-CoA acyltransferase: Mtpbeta.
21) Hexanoyl-CoA <=> trans-Hex-2-enoyl-CoA. Hexanoyl-CoA + FAD <=> trans-Hex-2-enoyl-CoA + FADH2 (R04751, EC 1.3.3.6, 1.3.8.1, 1.3.8.5, 1.3.8.7). Catalysed by acyl-CoA oxidase: 134530097, 134539986, 134539988, ACOX1; butyryl-CoA dehydrogenase: 134529576, Arc42 (134537488); acyl-CoA dehydrogenase: Mcad; short-chain 2-methylacyl-CoA dehydrogenase: 134535449.
22) trans-Hex-2-enoyl-CoA <=> (S)-Hydroxyhexanoyl-CoA. (S)-Hydroxyhexanoyl-CoA <=> trans-Hex-2-enoyl-CoA + H2O (R04749, EC 4.2.1.17). Catalysed by enoyl-CoA hydratase / long-chain 3-hydroxyacyl-CoA dehydrogenase: Mtpalpha.
23) (S)-Hydroxyhexanoyl-CoA <=> 3-Oxohexanoyl-CoA. (S)-Hydroxyhexanoyl-CoA + NAD+ <=> 3-Oxohexanoyl-CoA + NADH + H+ (R04748, EC 1.1.1.211, 1.1.1.35). Catalysed by 3-hydroxyacyl-CoA dehydrogenase: 134531662; enoyl-CoA hydratase / long-chain 3-hydroxyacyl-CoA dehydrogenase: Mtpalpha.
24) 3-Oxohexanoyl-CoA <=> Butanoyl-CoA + Acetyl-CoA. Acetyl-CoA + Butanoyl-CoA <=> CoA + 3-Oxohexanoyl-CoA (R01177, EC 2.3.1.16, 2.3.1.9). Catalysed by acetyl-CoA C-acetyltransferase: Acat2 (134537251), Acat1 (134537543); acetyl-CoA acyltransferase 2: yip2; acetyl-CoA acyltransferase: Mtpbeta.
25) Butanoyl-CoA <=> Crotonoyl-CoA. Butanoyl-CoA + FAD <=> FADH2 + Crotonoyl-CoA (R01175, EC 1.3.3.6, 1.3.8.1, 1.3.8.7). Catalysed by acyl-CoA oxidase: 134530097, 134539986, 134539988, ACOX1; butyryl-CoA dehydrogenase: 134529576, Arc42; acyl-CoA dehydrogenase: Mcad; short-chain 2-methylacyl-CoA dehydrogenase: 134535449.
26) Crotonoyl-CoA <=> (S)-3-Hydroxybutanoyl-CoA. (S)-3-Hydroxybutanoyl-CoA <=> Crotonoyl-CoA + H2O (R03026, EC 4.2.1.17). Catalysed by enoyl-CoA hydratase / long-chain 3-hydroxyacyl-CoA dehydrogenase: Mtpalpha.
27) (S)-3-Hydroxybutanoyl-CoA <=> Acetoacetyl-CoA. (S)-3-Hydroxybutanoyl-CoA + NAD+ <=> Acetoacetyl-CoA + NADH + H+ (R01975, EC 1.1.1.35). Catalysed by 3-hydroxyacyl-CoA dehydrogenase: 134531662.
28) Acetoacetyl-CoA <=> Acetyl-CoA. 2 Acetyl-CoA <=> CoA + Acetoacetyl-CoA (R00238, EC 2.3.1.16, 2.3.1.9). Catalysed by acetyl-CoA C-acetyltransferase: Acat2, Acat1; acetyl-CoA acyltransferase 2: yip2; acetyl-CoA acyltransferase: Mtpbeta.

## Reaction sequence 3
1) Acyl-CoA + Acetyl-CoA => 3-Oxoacyl-CoA. Acyl-CoA + Acetyl-CoA <=> CoA + 3-Oxoacyl-CoA (R00391, EC 2.3.1.16). Catalysed by acetyl-CoA acyltransferase 2: yip2; acetyl-CoA acyltransferase: Mtpbeta.
2) 3-Oxoacyl-CoA => (3S)-3-Hydroxyacyl-CoA. (3S)-3-Hydroxyacyl-CoA + NAD+ <=> 3-Oxoacyl-CoA + NADH + H+ (R01778, EC 1.1.1.211, 1.1.1.35). Catalysed by 3-hydroxyacyl-CoA dehydrogenase: 134531662; enoyl-CoA hydratase / long-chain 3-hydroxyacyl-CoA dehydrogenase: Mtpalpha.
3) (3S)-3-Hydroxyacyl-CoA => trans-2,3-Dehydroacyl-CoA. (3S)-3-Hydroxyacyl-CoA <=> trans-2,3-Dehydroacyl-CoA + H2O (R02685, EC 4.2.1.17). Catalysed by enoyl-CoA hydratase / long-chain 3-hydroxyacyl-CoA dehydrogenase: Mtpalpha.
4) trans-2,3-Dehydroacyl-CoA => Acyl-CoA. Acyl-CoA + NADP+ <=> trans-2,3-Dehydroacyl-CoA + NADPH + H+ (R07162, EC 1.3.1.38). Catalysed by mitochondrial enoyl-[acyl-carrier protein] reductase / trans-2-enoyl-CoA reductase: 134542550, 134542597.
5) From the substrate of step 1: Butanoyl-CoA + Acetyl-CoA <=> 3-Oxohexanoyl-CoA. Reaction R01177 (Acat2, Acat1, yip2, Mtpbeta), as in step 24 of reaction sequence 2.
6) 3-Oxohexanoyl-CoA <=> (S)-Hydroxyhexanoyl-CoA. Reaction R04748 (134531662, Mtpalpha), as in step 23 of reaction sequence 2.
7) (S)-Hydroxyhexanoyl-CoA <=> trans-Hex-2-enoyl-CoA. Reaction R04749 (Mtpalpha), as in step 22 of reaction sequence 2.
8) trans-Hex-2-enoyl-CoA <=> Hexanoyl-CoA. trans-Hex-2-enoyl-CoA + NADPH + H+ <=> Hexanoyl-CoA + NADP+ (R06985, EC 1.3.1.38). Catalysed by mitochondrial enoyl-[acyl-carrier protein] reductase / trans-2-enoyl-CoA reductase: 134542550, 134542597.
9) Hexanoyl-CoA + Acetyl-CoA <=> 3-Oxooctanoyl-CoA. Reaction R04747 (yip2, Mtpbeta), as in step 20 of reaction sequence 2.
10) 3-Oxooctanoyl-CoA <=> (S)-3-Hydroxyoctanoyl-CoA. Reaction R04745 (134531662, Mtpalpha), as in step 19 of reaction sequence 2.
11) (S)-3-Hydroxyoctanoyl-CoA <=> trans-Oct-2-enoyl-CoA. Reaction R04746 (Mtpalpha), as in step 18 of reaction sequence 2.
12) trans-Oct-2-enoyl-CoA <=> Octanoyl-CoA. Octanoyl-CoA + NADP+ <=> trans-Oct-2-enoyl-CoA + NADPH + H+ (R03776, EC 1.3.1.38). Catalysed by mitochondrial enoyl-[acyl-carrier protein] reductase / trans-2-enoyl-CoA reductase: 134542550, 134542597.
13) Octanoyl-CoA + Acetyl-CoA <=> 3-Oxodecanoyl-CoA. Reaction R03778 (yip2, Mtpbeta), as in step 16 of reaction sequence 2.
14) 3-Oxodecanoyl-CoA <=> (S)-Hydroxydecanoyl-CoA. Reaction R04743 (134531662, Mtpalpha), as in step 15 of reaction sequence 2.
15) (S)-Hydroxydecanoyl-CoA <=> trans-Dec-2-enoyl-CoA. Reaction R04744 (Mtpalpha), as in step 14 of reaction sequence 2.
16) trans-Dec-2-enoyl-CoA <=> Decanoyl-CoA. Decanoyl-CoA + NADP+ <=> trans-Dec-2-enoyl-CoA + NADPH + H+ (R04753, EC 1.3.1.38). Catalysed by mitochondrial enoyl-[acyl-carrier protein] reductase / trans-2-enoyl-CoA reductase: 134542550, 134542597.
17) Decanoyl-CoA + Acetyl-CoA <=> 3-Oxododecanoyl-CoA. Reaction R04742 (yip2, Mtpbeta), as in step 12 of reaction sequence 2.
18) 3-Oxododecanoyl-CoA <=> (S)-3-Hydroxydodecanoyl-CoA. Reaction R04741 (134531662, Mtpalpha), as in step 11 of reaction sequence 2.
19) (S)-3-Hydroxydodecanoyl-CoA <=> 2-trans-Dodecenoyl-CoA. Reaction R04170 (Mtpalpha), as in step 10 of reaction sequence 2.
20) 2-trans-Dodecenoyl-CoA <=> Lauroyl-CoA. Lauroyl-CoA + NADP+ <=> 2-trans-Dodecenoyl-CoA + NADPH + H+ (R03856, EC 1.3.1.38). Catalysed by mitochondrial enoyl-[acyl-carrier protein] reductase / trans-2-enoyl-CoA reductase: 134542550, 134542597.
21) Lauroyl-CoA + Acetyl-CoA <=> 3-Oxotetradecanoyl-CoA. Reaction R03858 (yip2, Mtpbeta), as in step 8 of reaction sequence 2.
22) 3-Oxotetradecanoyl-CoA <=> (S)-3-Hydroxytetradecanoyl-CoA. Reaction R04739 (134531662, Mtpalpha), as in step 7 of reaction sequence 2.
23) (S)-3-Hydroxytetradecanoyl-CoA <=> trans-Tetradec-2-enoyl-CoA. Reaction R04740 (Mtpalpha), as in step 6 of reaction sequence 2.
24) trans-Tetradec-2-enoyl-CoA <=> Tetradecanoyl-CoA. Tetradecanoyl-CoA + NADP+ <=> trans-Tetradec-2-enoyl-CoA + NADPH + H+ (R03989, EC 1.3.1.38). Catalysed by mitochondrial enoyl-[acyl-carrier protein] reductase / trans-2-enoyl-CoA reductase: 134542550, 134542597.
25) Tetradecanoyl-CoA + Acetyl-CoA <=> 3-Oxopalmitoyl-CoA. Reaction R03991 (yip2, Mtpbeta), as in step 4 of reaction sequence 2.
26) 3-Oxopalmitoyl-CoA <=> (S)-3-Hydroxyhexadecanoyl-CoA. Reaction R04737 (134531662, Mtpalpha), as in step 3 of reaction sequence 2.
27) (S)-3-Hydroxyhexadecanoyl-CoA <=> trans-Hexadec-2-enoyl-CoA. Reaction R04738 (Mtpalpha), as in step 2 of reaction sequence 2.
28) trans-Hexadec-2-enoyl-CoA <=> Palmitoyl-CoA. Palmitoyl-CoA + NADP+ <=> trans-Hexadec-2-enoyl-CoA + NADPH + H+ (R01278, EC 1.3.1.38). Catalysed by mitochondrial enoyl-[acyl-carrier protein] reductase / trans-2-enoyl-CoA reductase: 134542550, 134542597.

## Reaction sequence 4
1) Dolichyl phosphate <=> N-Acetyl-D-glucosaminyldiphosphodolichol. UDP-N-acetyl-alpha-D-glucosamine + Dolichyl phosphate <=> UMP + N-Acetyl-D-glucosaminyldiphosphodolichol (R05969, EC 2.7.8.15). Catalysed by UDP-N-acetylglucosamine--dolichyl-phosphate N-acetylglucosaminephosphotransferase: Alg7 (134530928).
2) N-Acetyl-D-glucosaminyldiphosphodolichol <=> N,N'-Chitobiosyldiphosphodolichol. UDP-N-acetyl-D-glucosamine + N-Acetyl-D-glucosaminyldiphosphodolichol <=> UDP + N,N'-Chitobiosyldiphosphodolichol (R05970, EC 2.4.1.141). Catalysed by beta-1,4-N-acetylglucosaminyltransferase: Alg13 (134541650); beta-1,4-N-acetylglucosaminyltransferase: Alg14 (134527973).
3) N,N'-Chitobiosyldiphosphodolichol <=> (GlcNAc)2 (Man)1 (PP-Dol)1. GDP-D-mannose + N,N'-Chitobiosyldiphosphodolichol <=> GDP + G00003 (R05972, EC 2.4.1.142). Catalysed by beta-1,4-mannosyltransferase: Alg1 (134543282).
4) (GlcNAc)2 (Man)1 (PP-Dol)1 <=> (GlcNAc)2 (Man)2 (PP-Dol)1. GDP-D-mannose + G00003 <=> GDP + G00004 (R05973, EC 2.4.1.132). Catalysed by alpha-1,3/alpha-1,6-mannosyltransferase: Alg2 (134532769).
5) (GlcNAc)2 (Man)2 (PP-Dol)1 <=> (GlcNAc)2 (Man)3 (PP-Dol)1. GDP-D-mannose + G00004 <=> GDP + G00005 (R06238, EC 2.4.1.257). Catalysed by alpha-1,3/alpha-1,6-mannosyltransferase: Alg2.
6) (GlcNAc)2 (Man)3 (PP-Dol)1 <=> (GlcNAc)2 (Man)4 (PP-Dol)1. G00005 + GDP-D-mannose <=> G10526 + GDP (R06127, EC 2.4.1.131). Catalysed by alpha-1,2-mannosyltransferase: Alg11 (134535229).
7) (GlcNAc)2 (Man)4 (PP-Dol)1 <=> (GlcNAc)2 (Man)5 (PP-Dol)1. G10526 + GDP-D-mannose <=> G00006 + GDP (R06128, EC 2.4.1.131). Catalysed by alpha-1,2-mannosyltransferase: Alg11.
8) (GlcNAc)2 (Man)5 (PP-Dol)1 <=> (GlcNAc)2 (Man)6 (PP-Dol)1. Dolichyl phosphate D-mannose + G00006 <=> Dolichyl phosphate + G10595 (R06258, EC 2.4.1.258). Catalysed by alpha-1,3-mannosyltransferase: Alg3 (134537737).
9) (GlcNAc)2 (Man)6 (PP-Dol)1 <=> (GlcNAc)2 (Man)7 (PP-Dol)1. Dolichyl phosphate D-mannose + G10595 <=> Dolichyl phosphate + G10596 (R06259, EC 2.4.1.259). Catalysed by alpha-1,2-mannosyltransferase: Alg9 (134537952).
10) (GlcNAc)2 (Man)7 (PP-Dol)1 <=> (GlcNAc)2 (Man)8 (PP-Dol)1. Dolichyl phosphate D-mannose + G10596 <=> Dolichyl phosphate + G10597 (R06260, EC 2.4.1.260). Catalysed by alpha-1,6-mannosyltransferase: Alg12 (134535867).
11) (GlcNAc)2 (Man)8 (PP-Dol)1 <=> (GlcNAc)2 (Man)9 (PP-Dol)1. Dolichyl phosphate D-mannose + G10597 <=> Dolichyl phosphate + G00007 (R06261, EC 2.4.1.261). Catalysed by alpha-1,2-mannosyltransferase: Alg9.
12) From the substrate of step 1: Dolichyl phosphate <=> Dolichyl beta-D-glucosyl phosphate. UDP-glucose + Dolichyl phosphate <=> UDP + Dolichyl beta-D-glucosyl phosphate (R01005, EC 2.4.1.117). Catalysed by dolichyl-phosphate beta-glucosyltransferase: wol (134536192).
13) Dolichyl beta-D-glucosyl phosphate + (GlcNAc)2 (Man)9 (PP-Dol)1 <=> (Glc)1 (GlcNAc)2 (Man)9 (PP-Dol)1. Dolichyl D-glucosyl phosphate + G00007 <=> Dolichyl phosphate + G10598 (R06262, EC 2.4.1.267). Catalysed by alpha-1,3-glucosyltransferase: gny (134530226).
14) (Glc)1 (GlcNAc)2 (Man)9 (PP-Dol)1 <=> (Glc)2 (GlcNAc)2 (Man)9 (PP-Dol)1. Dolichyl D-glucosyl phosphate + G10598 <=> Dolichyl phosphate + G10599 (R06263, EC 2.4.1.265). Catalysed by alpha-1,3-glucosyltransferase: xit (134537052).
15) (Glc)2 (GlcNAc)2 (Man)9 (PP-Dol)1 <=> (Glc)3 (GlcNAc)2 (Man)9 (PP-Dol)1. Dolichyl D-glucosyl phosphate + G10599 <=> Dolichyl phosphate + G00008 (R06264, EC 2.4.1.256). Catalysed by alpha-1,2-glucosyltransferase: Alg10 (134539455).

## Reaction sequence 5
1) beta-D-Glucose 6-phosphate <=> D-Glucono-1,5-lactone 6-phosphate. beta-D-Glucose 6-phosphate + NADP+ <=> D-Glucono-1,5-lactone 6-phosphate + NADPH + H+ (R02736, EC 1.1.1.363, 1.1.1.49). Catalysed by glucose-6-phosphate 1-dehydrogenase: Zw (134537902). Alternatively: beta-D-Glucose 6-phosphate + NAD+ <=> D-Glucono-1,5-lactone 6-phosphate + NADH + H+ (R10907, EC 1.1.1.363). Catalysed by glucose-6-phosphate 1-dehydrogenase: Zw.
2) D-Glucono-1,5-lactone 6-phosphate <=> 6-Phospho-D-gluconate. D-Glucono-1,5-lactone 6-phosphate + H2O <=> 6-Phospho-D-gluconate (R02035, EC 3.1.1.31). Catalysed by 6-phosphogluconolactonase: 134541083.
3) 6-Phospho-D-gluconate <=> D-Ribulose 5-phosphate. 6-Phospho-D-gluconate + NADP+ <=> D-Ribulose 5-phosphate + CO2 + NADPH + H+ (R01528, EC 1.1.1.44). Catalysed by 6-phosphogluconate dehydrogenase: Pgd (134541280). Alternatively: 6-Phospho-D-gluconate + NAD+ <=> D-Ribulose 5-phosphate + CO2 + NADH + H+ (R10221, EC 1.1.1.343). Catalysed by 6-phosphogluconate dehydrogenase: Pgd.
4) D-Ribulose 5-phosphate <=> D-Xylulose 5-phosphate (R01529, EC 5.1.3.1). Catalysed by ribulose-phosphate 3-epimerase: Rpe (134528439).
5) From the product of step 3: D-Ribulose 5-phosphate <=> D-Ribose 5-phosphate. D-Ribose 5-phosphate <=> D-Ribulose 5-phosphate (R01056, EC 5.3.1.6). Catalysed by ribose 5-phosphate isomerase A: Rpi (134535594).
6) D-Ribose 5-phosphate + D-Xylulose 5-phosphate <=> Sedoheptulose 7-phosphate + D-Glyceraldehyde 3-phosphate. Sedoheptulose 7-phosphate + D-Glyceraldehyde 3-phosphate <=> D-Ribose 5-phosphate + D-Xylulose 5-phosphate (R01641, EC 2.2.1.1). Catalysed by transketolase: 134528529.
7) Sedoheptulose 7-phosphate + D-Glyceraldehyde 3-phosphate <=> D-Erythrose 4-phosphate + D-Fructose 6-phosphate (R08575, EC 2.2.1.2). Catalysed by transaldolase: Taldo (134536743).
8) D-Erythrose 4-phosphate + D-Xylulose 5-phosphate <=> D-Fructose 6-phosphate + D-Glyceraldehyde 3-phosphate. D-Fructose 6-phosphate + D-Glyceraldehyde 3-phosphate <=> D-Erythrose 4-phosphate + D-Xylulose 5-phosphate (R01067, EC 2.2.1.1). Catalysed by transketolase: 134528529.
9) D-Fructose 6-phosphate <=> alpha-D-Glucose 6-phosphate. alpha-D-Glucose 6-phosphate <=> D-Fructose 6-phosphate (R13199, EC 5.3.1.9). Catalysed by glucose-6-phosphate isomerase: 134539324, 134539390, 134539691.
10) alpha-D-Glucose 6-phosphate <=> beta-D-Glucose 6-phosphate (R02739, EC 5.1.3.15, 5.3.1.9). Catalysed by glucose-6-phosphate 1-epimerase: 134540036; glucose-6-phosphate isomerase: 134539324, 134539390, 134539691.

## Reaction sequence 6
1) alpha-D-Glucose <=> alpha-D-Glucose 6-phosphate. ATP + alpha-D-Glucose <=> ADP + alpha-D-Glucose 6-phosphate (R01786, EC 2.7.1.1). Catalysed by hexokinase: Hex-A (134530369), 134539237. Alternatively: alpha-D-Glucose + ADP <=> alpha-D-Glucose 6-phosphate + AMP (R09085, EC 2.7.1.147). Catalysed by ADP-dependent glucokinase: 134533045.
2) alpha-D-Glucose 6-phosphate <=> D-Fructose 6-phosphate. Reaction R13199 (134539324, 134539390, 134539691), as in step 9 of reaction sequence 5.
3) D-Fructose 6-phosphate <=> D-Fructose 1,6-bisphosphate. ATP + D-Fructose 6-phosphate <=> ADP + D-Fructose 1,6-bisphosphate (R00756, EC 2.7.1.11). Catalysed by 6-phosphofructokinase 1: Pfk (134529313), 134542640.
4) D-Fructose 1,6-bisphosphate <=> Glycerone phosphate + D-Glyceraldehyde 3-phosphate (R01068, EC 4.1.2.13). Catalysed by fructose-bisphosphate aldolase, class I: 134529038, 134531010, 134537603.

Name of this pathway: Metabolic pathways - Bacillus rossius redtenbacheri
KEGG pathway bror01100
Class: Pathway map
